bin.107 (ParkinsonLab/Chicken_microbiome): BIFIDOSHUNT2
Organism: an organism or community that the file does not name
5 reactions and 4 genes.
The model file names no subsystems; reactions are grouped by the subsystem or pathway that their identifiers have in BiGG, VMH, KEGG or MetaCyc, so a group may be only a fragment of its pathway.

1. 2-phospho-D-glycerate hydro-lyase (phosphoenolpyruvate-forming) (rxn00459_c0), EC 4.2.1.11
   2-Phospho-D-glycerate <-> H2O + Phosphoenolpyruvate  (cytosol)
   Genes: k141_931403_1941_3215

2. D-Glyceraldehyde-3-phosphate:NAD+ oxidoreductase(phosphorylating) (rxn00781_c0), EC 1.2.1.12
   Phosphate + NAD + Glyceraldehyde3-phosphate <-> H+ + NADH + 1,3-Bisphospho-D-glycerate  (cytosol)
   Genes: k141_466302_1133_132

3. ATP:3-phospho-D-glycerate 1-phosphotransferase (rxn01100_c0), EC 2.7.2.3
   ATP + 3-Phosphoglycerate <-> ADP + 1,3-Bisphospho-D-glycerate  (cytosol)
   Genes: k141_595357_2204_3373

4. 2-Phospho-D-glycerate 2,3-phosphomutase (rxn01106_c0), EC 5.4.2.12
   2-Phospho-D-glycerate <-> 3-Phosphoglycerate  (cytosol)
   Genes: k141_436296_1600_119

5. 3-Phospho-D-erythronate hydro-lyase (rxn02936_c0), EC 4.2.1.11
   3-Phospho-D-erythronate <-> H2O + Phosphoenol-4-deoxy-3-tetrulosonate  (cytosol)
   Genes: k141_931403_1941_3215

Genes: k141_931403_1941_3215, k141_466302_1133_132, k141_595357_2204_3373, k141_436296_1600_119